poly(ribitol phosphate) wall teichoic acid biosynthesis II (S. aureus) in Streptococcus sp. M143
Subsystem of Generated by homology with MetaCyc database (JunGeng/Microbiota-D3), a genome-scale metabolic model of Streptococcus sp. M143. It holds 6 reactions and 7 genes.

1. ribitol-5-phosphate 1-dehydrogenase (RIBITOL-5-PHOSPHATE-2-DEHYDROGENASE-RXN), EC 1.1.1.405
   NADPH + H+ + D-ribulose 5-phosphate → D-ribitol 5-phosphate + NADP+  (system)
   Genes: WP_000609903.1
   Rhea 19928, 19924; KEGG R01525

2. ribitol-5-phosphate cytidylyltransferase;D-ribitol-5-phosphate cytidylyltransferase (2.7.7.40-RXN), EC 2.7.7.40
   D-ribitol 5-phosphate + CTP + H+ → CDP-ribitol + diphosphate  (system)
   Genes: WP_000638509.1
   Rhea 12456; KEGG R02921

3. UDP-N-acetylglucosamine 2-epimerase;UDP-N-acetyl glucosamine 2-epimerase (UDPGLCNACEPIM-RXN), EC 5.1.3.14
   UDP-N-acetyl-alpha-D-glucosamine ⇌ UDP-N-acetyl-alpha-D-mannosamine  (system)
   Genes: WP_025168410.1
   Rhea 17216; KEGG R00420

4. N-acetylglucosaminyldiphosphoundecaprenol N-acetyl-beta-D-mannosaminyltransferase;UDP-N-acetylmannosamine transferase (TEICHOICSYN2-RXN), EC 2.4.1.187
   N-acetyl-alpha-D-glucosaminyldiphospho-ditrans,octacis-undecaprenol + UDP-N-acetyl-alpha-D-mannosamine → ManNAc-GlcNAc-PP-undecaprenol + H+ + UDP  (system)
   Genes: WP_001005724.1
   Rhea 16054; KEGG R05566

5. D-alanine carrier protein:PG D-alanyltransferase (RXN-18013)
   D-Ala-DltC + L-1-PHOSPHATIDYL-GLYCEROL → 1-Phosphatidyl-2-O-D-Ala-Glycerol + ACP  (system)
   Genes: WP_000593507.1 or WP_000919839.1

6. D-alanine--[D-alanyl carrier protein] ligase;D-alanine--[D-alanine carrier protein] ligase (RXN-18014), EC 6.2.1.54
   ATP + D-alanine + ACP → AMP + D-Ala-DltC + diphosphate  (system)
   Genes: WP_009013830.1

Genes: WP_000593507.1, WP_000919839.1, WP_009013830.1, WP_000638509.1, WP_000609903.1, WP_025168410.1, WP_001005724.1